Cardiolipin Biosynthesis CL(i-13:0/i-12:0/i-22:0/i-22:0) (SMP0057187, PW058108)

Organism: Homo sapiens
Category: Disease

Description
Cardiolipin (CL) is an important component of the inner mitochondrial membrane where it constitutes about 20% of the total lipid composition. It is essential for the optimal function of numerous enzymes that are involved in mitochondrial energy metabolism. (Wikipedia) Cardiolipin biosynthesis occurs mainly in the mitochondria, but there also exists an alternative synthesis route for CDP-diacylglycerol that takes place in the endoplasmic reticulum. This second route may supplement this pathway. All membrane-localized enzymes are coloured dark green in the image. First, dihydroxyacetone phosphate (or glycerone phosphate) from glycolysis is used by the cytosolic enzyme glycerol-3-phosphate dehydrogenase [NAD(+)] to synthesize sn-glycerol 3-phosphate. Second, the mitochondrial outer membrane enzyme glycerol-3-phosphate acyltransferase esterifies an acyl-group to the sn-1 position of sn-glycerol 3-phosphate to form 1-acyl-sn-glycerol 3-phosphate (lysophosphatidic acid or LPA). Third, the enzyme 1-acyl-sn-glycerol-3-phosphate acyltransferase converts LPA into phosphatidic acid (PA or 1,2-diacyl-sn-glycerol 3-phosphate) by esterifying an acyl-group to the sn-2 position of the glycerol backbone. PA is then transferred to the inner mitochondrial membrane to continue cardiolipin synthesis. Fourth, magnesium-dependent phosphatidate cytidylyltransferase catalyzes the conversion of PA into CDP-diacylglycerol. Fifth, CDP-diacylglycerol--glycerol-3-phosphate 3-phosphatidyltransferase synthesizes phosphatidylglycerophosphate (PGP). Sixth, phosphatidylglycerophosphatase and protein-tyrosine phosphatase dephosphorylates PGP to form phosphatidylglycerol (PG). Last, cardiolipin synthase catalyzes the synthesis of cardiolipin by transferring a phosphatidyl group from a second CDP-diacylglycerol to PG. It requires a divalent metal cation cofactor. Newly synthesized cardiolipins undergo remodeling, a process carried out by the enzyme tafazzin. A mutated tafazzin gene disrupts this post-synthetic remodeling and causes Barth syndrome (BTHS), an X-linked human disease (PMID: 16973164). BTHS patients seem to lack acyl specificity and consequently, many potential cardiolipin species can exist (PMID: 16226238).

Reactions
1. NADH + Dihydroxyacetone phosphate + Hydrogen Ion => NAD + Glycerol 3-phosphate; enzyme: Glycerol-3-phosphate dehydrogenase [NAD(+)], cytoplasmic (GPD1)
2. Isotridecanoyl-CoA + Glycerol 3-phosphate => Coenzyme A + LPA(i-13:0/0:0); enzyme: Glycerol-3-phosphate acyltransferase 1, mitochondrial (GPAM)
3. LPA(i-13:0/0:0) + Isododecanoyl-CoA => Coenzyme A + PA(i-13:0/i-12:0); enzyme: 1-acyl-sn-glycerol-3-phosphate acyltransferase epsilon (AGPAT5)
4. Cytidine triphosphate + PA(i-13:0/i-12:0) => CDP-DG(i-13:0/i-12:0) + Pyrophosphate; enzyme: Phosphatidate cytidylyltransferase 2 (CDS2); EC 2.7.7.41
5. CDP-DG(i-13:0/i-12:0) + Glycerol 3-phosphate => Cytidine monophosphate + PGP(i-13:0/i-12:0); enzyme: CDP-diacylglycerol--glycerol-3-phosphate 3-phosphatidyltransferase, mitochondrial (PGS1); EC 2.7.8.5
6. Water + PGP(i-13:0/i-12:0) => PG(i-13:0/i-12:0) + Phosphate; enzyme: Phosphatidylglycerophosphatase and protein-tyrosine phosphatase 1 (PTPMT1)
7. PG(i-13:0/i-12:0) + CDP-DG(i-22:0/i-22:0) => Cytidine monophosphate + CL(i-13:0/i-12:0/i-22:0/i-22:0); enzyme: Cardiolipin synthase (CRLS1)

Linked pathways
Glycolysis via Dihydroxyacetone phosphate

Proteins
Phosphatidate cytidylyltransferase 2 (CDS2, O95674); Cardiolipin synthase (CRLS1, Q9UJA2); CDP-diacylglycerol--glycerol-3-phosphate 3-phosphatidyltransferase, mitochondrial (PGS1, Q32NB8); Glycerol-3-phosphate acyltransferase 1, mitochondrial (GPAM, Q9HCL2); Glycerol-3-phosphate dehydrogenase [NAD(+)], cytoplasmic (GPD1, P21695); Phosphatidylglycerophosphatase and protein-tyrosine phosphatase 1 (PTPMT1, Q8WUK0); 1-acyl-sn-glycerol-3-phosphate acyltransferase epsilon (AGPAT5, Q9NUQ2)

Metabolites
CDP-DG(i-13:0/i-12:0); CDP-DG(i-22:0/i-22:0); CL(i-13:0/i-12:0/i-22:0/i-22:0); Coenzyme A; Cytidine monophosphate; Cytidine triphosphate; Dihydroxyacetone phosphate; Glycerol 3-phosphate; Hydrogen Ion; Isododecanoyl-CoA; Isotridecanoyl-CoA; LPA(i-13:0/0:0); NAD; NADH; PA(i-13:0/i-12:0); PG(i-13:0/i-12:0); PGP(i-13:0/i-12:0); Phosphate; Pyrophosphate; Water

References
PMID 16678169, PMID 21173190, PMID 22409430, PMID 18238778, PMID 16460752, PMID 24549054, PMID 7772607, PMID 14702039, PMID 17974005